EMBL GEMs Lactobacillus buchneri CD034: Inorganic Ion Transport and Metabolism
Organism: Lactobacillus buchneri CD034
28 reactions and 11 genes.
The model file names no subsystems; reactions are grouped by the subsystem or pathway that their identifiers have in BiGG, VMH, KEGG or MetaCyc, so a group may be only a fragment of its pathway.

1. Chloride transport out via proton antiport (2:1) (periplasm)
   H+ [cytosol] + 2 Chloride [periplasm] -> 2 Chloride [cytosol] + H+ [periplasm]
   Genes: WP_014940117.1

2. Cuprous Oxidase (Cu+1), EC 1.16.3
   4 Cu+ + 4 H+ + O2 -> 4 Cu2+ + 2 H2O  (periplasm)
   Genes: WP_014940707.1

3. Copper transport in via permease (no H+)
   Cu2+ [periplasm] -> Cu2+ [cytosol]
   Genes: WP_014940638.1

4. Copper (Cu+2) ABC transporter (periplasm), EC 3.6.3.4
   ATP [cytosol] + Cu2+ [cytosol] + H2O [cytosol] -> ADP [cytosol] + H+ [cytosol] + Phosphate [cytosol] + Cu2+ [periplasm]
   Genes: WP_014939230.1

5. Iron (+2) transport in via permease (no H+)
   Fe2+ [periplasm] -> Fe2+ [cytosol]
   Genes: WP_014940638.1

6. Fe-enterobactin transport via ABC system (periplasm), EC 3.6.3.34
   ATP [cytosol] + H2O [cytosol] + Fe-enterobactin [periplasm] -> ADP [cytosol] + Fe-enterobactin [cytosol] + H+ [cytosol] + Phosphate [cytosol]

7. Fe-enterobactin reduction (Fe(III)-unloading)
   2 Fe-enterobactin + Reduced FMN -> 2 Enterochelin + 2 Fe2+ + FMN + 2 H+  (cytosol)

8. Enterochelin transport (secretion periplasm)
   Enterochelin [periplasm] + H+ [periplasm] -> H+ [cytosol] + Enterochelin [extracellular space]

9. Ferroxidase, EC 1.16.3.1
   4 Fe2+ + 4 H+ + O2 -> 4 Fe3+ + 2 H2O  (periplasm)
   Genes: WP_014940707.1

10. Potassium transport out via proton antiport (periplasm)
   Potassium [cytosol] + H+ [periplasm] -> H+ [cytosol] + Potassium [periplasm]
   Genes: WP_014940846.1

11. Magnesium (Mg+2) ABC transporter (ubtake, periplasm), EC 3.6.3.2
   ATP [cytosol] + H2O [cytosol] + Magnesium [periplasm] -> ADP [cytosol] + H+ [cytosol] + Magnesium [cytosol] + Phosphate [cytosol]
   Genes: WP_014940185.1 or WP_014940419.1 or WP_014940683.1

12. Sodium transport out via proton antiport (cytoplasm to periplasm)
   Sodium [cytosol] + H+ [periplasm] -> H+ [cytosol] + Sodium [periplasm]
   Genes: WP_014940846.1

13. Ammonia reversible transport (periplasm)
   Ammonium [periplasm] <-> Ammonium [cytosol]
   Genes: WP_014939374.1 (can also be spontaneous)

14. O2 transport via diffusion (periplasm)
   O2 [periplasm] <-> O2 [cytosol]
   Genes: none (spontaneous)

15. Salmochelin S4 Fe III transport via ABC system periplasm
   ATP [cytosol] + H2O [cytosol] + Salmochelin-S4-Fe-III [periplasm] -> ADP [cytosol] + H+ [cytosol] + Phosphate [cytosol] + Salmochelin-S4-Fe-III [cytosol]

16. Salmochelin S4 Fe III reduction Fe III unloading
   Reduced FMN + 2 Salmochelin-S4-Fe-III -> 2 Fe2+ + FMN + 2 H+ + 2 Salmochelin-S4  (cytosol)

17. Salmochelin S4 transport secretion periplasm
   H+ [periplasm] + Salmochelin-S4 [periplasm] -> H+ [cytosol] + Salmochelin-S4 [extracellular space]

18. Cadmium (Cd+2) transport out via proton antiport (periplasm)
   Cadmium [cytosol] + H+ [periplasm] -> H+ [cytosol] + Cadmium [periplasm]
   Genes: WP_014940350.1

19. Cadmium (+2) transport in via permease (no H+)
   Cadmium [periplasm] -> Cadmium [cytosol]
   Genes: WP_014940638.1

20. Cobalt (Co+2) transport out via proton antiport (periplasm)
   Co2+ [cytosol] + H+ [periplasm] -> H+ [cytosol] + Co2+ [periplasm]
   Genes: WP_014940350.1

21. Cobalt transport in via permease (no H+)
   Co2+ [periplasm] -> Co2+ [cytosol]
   Genes: WP_014940638.1

22. Manganese (Mn+2) transport out via proton antiport (periplasm)
   Mn2+ [cytosol] + H+ [periplasm] -> H+ [cytosol] + Mn2+ [periplasm]
   Genes: WP_014940350.1

23. Manganese transport in via permease (no H+)
   Mn2+ [periplasm] -> Mn2+ [cytosol]
   Genes: WP_014940638.1

24. Nickle (Ni+2) transport out via proton antiport (periplasm)
   Nickel [cytosol] + H+ [periplasm] -> H+ [cytosol] + Nickel [periplasm]
   Genes: WP_014940350.1

25. Nickel transport via ABC system (uptake, periplasm), EC 3.6.3.24
   ATP [cytosol] + H2O [cytosol] + Nickel [periplasm] -> ADP [cytosol] + H+ [cytosol] + Nickel [cytosol] + Phosphate [cytosol]
   Genes: WP_014940683.1

26. Zinc (Zn+2) ABC transporter, efflux (periplasm), EC 3.6.3.5
   ATP [cytosol] + H2O [cytosol] + Zinc [cytosol] -> ADP [cytosol] + H+ [cytosol] + Phosphate [cytosol] + Zinc [periplasm]
   Genes: WP_014939340.1

27. Zinc transport in via permease (no H+)
   Zinc [periplasm] -> Zinc [cytosol]
   Genes: WP_014940638.1

28. Zinc (Zn+2) transport out via proton antiport (periplasm)
   Zinc [cytosol] + H+ [periplasm] -> H+ [cytosol] + Zinc [periplasm]
   Genes: WP_014940350.1